One subsystem of Lactobacillus acidophilus CFH (Tjmoutinho/Lactobacillus), a genome-scale metabolic model of Lactobacillus acidophilus CFH: 4 reactions and 3 genes.
The model file names no subsystems; reactions are grouped by the subsystem or pathway that their identifiers have in BiGG, VMH, KEGG or MetaCyc, so a group may be only a fragment of its pathway.

1. rxn04779, EC 3.5.4.-
   H2O + H+ + Cyromazine ⇌ NH3 + N-Cyclopropylammeline  (cytosol)
   Genes: 1421011_._4_._peg_._855

2. rxn04780, EC 3.5.4.-
   H2O + H+ + N-Cyclopropylammeline ⇌ NH3 + N-Cyclopropylammelide  (cytosol)
   Genes: 1421011_._4_._peg_._855

3. rxn04781, EC 3.5.4.-
   H2O + H+ + N-Cyclopropylammelide ⇌ Cyanuric acid + Cyclopropylamine  (cytosol)
   Genes: 1421011_._4_._peg_._855

4. biuret amidohydrolase, EC 3.5.1.84
   H2O + Biuret ⇌ NH3 + Allophanate  (cytosol)
   Genes: 1421011_._4_._peg_._116 or 1421011_._4_._peg_._439

Genes: 1421011_._4_._peg_._855, 1421011_._4_._peg_._116, 1421011_._4_._peg_._439

Subsystem: Atrazine degradation